One subsystem of Stanieria-Cyanosphaera (paromita98/RECONSTRUCTION-OF-GENOME-SCALE-METABOLIC-MODEL), a genome-scale metabolic model of Stanieria cyanosphaera: 10 reactions and 1 gene.

1. Adenine aminohydrolase, EC 3.5.4.2
   H2O + H+ + Adenine => NH3 + HYXN  (cytosol)
   Genes: NC_019748_1_3656428_3655433
   KEGG R01244; MetaNetX MNXR95443

2. IMP:diphosphate phospho-D-ribosyltransferase, EC 2.4.2.8
   PRPP + HYXN => PPi + H+ + IMP  (cytosol)
   KEGG R01132; MetaNetX MNXR100752

3. AMP:diphosphate phospho-D-ribosyltransferase, EC 2.4.2.7
   PRPP + Adenine => PPi + H+ + AMP  (cytosol)
   KEGG R00190; MetaNetX MNXR95482

4. GMP:diphosphate 5-phospho-alpha-D-ribosyltransferase, EC 2.4.2.7
   PRPP + Guanine => PPi + H+ + GMP  (cytosol)
   KEGG R01229; MetaNetX MNXR100409

5. XMP:pyrophosphate phosphoribosyltransferase, EC 2.4.2.8
   PRPP + XAN => PPi + H+ + XMP  (cytosol)
   KEGG R02142; MetaNetX MNXR105243

6. 1-(5'-Phosphoribosyl)-5-amino-4-imidazolecarboxamide:pyrophosphate phosphoribosyltransferase, EC 2.4.2.7
   PRPP + 5-Amino-4-imidazolecarboxyamide => PPi + H+ + AICAR  (cytosol)
   KEGG R04378; MetaNetX MNXR95483

7. adenine phosphoribosyltransferase, EC 2.4.2.7
   PPi + H+ + AICAR <=> PRPP + C04051  (cytosol)
   KEGG R04378; MetaNetX MNXR95483

8. 6-thioinosine 5'-monophosphate:diphosphate phospho-D-ribosyltransferase, EC 2.4.2.8
   PRPP + Mercaptopurine <=> PPi + 6-Thioinosine 5'-monophosphate  (cytosol)
   KEGG R08237; MetaNetX MNXR95099

9. 6-methylthiopurine 5'-monophosphate ribonucleotide:diphosphate phospho-D-ribosyltransferase, EC 2.4.2.8
   PRPP + 6-Methylmercaptopurine => PPi + 6-Methylthioinosine-5'-monophosphate  (cytosol)
   KEGG R08238; MetaNetX MNXR111796

10. 6-thioguanosine monophosphate:diphosphate phospho-D-ribosyltransferase, EC 2.4.2.8
   PRPP + Thioguanine <=> PPi + 6-Thioguanosine monophosphate  (cytosol)
   KEGG R08245; MetaNetX MNXR104799

Subsystem: adenine salvage